Chlorocyclohexane and chlorobenzene degradation - Yersinia pseudotuberculosis EP2/+
KEGG pathway ypr00361
Organism: Yersinia pseudotuberculosis EP2/+ (Prokaryotes > Bacteria > Enterobacteria > Yersinia)
Genes are placed on KEGG's reference pathway by orthology. The organism may not use every step.
Class: Metabolism > Xenobiotics biodegradation and metabolism

Reactions
2,5-Dichloro-carboxymethylenebut-2-en-4-olide => 2,5-Dichloro-4-oxohex-2-enedioate. 2,5-Dichloro-carboxymethylenebut-2-en-4-olide + H2O <=> 2,5-Dichloro-4-oxohex-2-enedioate (R06835, EC 3.1.1.45). Catalysed by carboxymethylenebutenolidase: BZ20_1875.
cis-2-Chloro-4-carboxymethylenebut-2-en-1,4-olide => 2-Chloromaleylacetate. cis-2-Chloro-4-carboxymethylenebut-2-en-1,4-olide + H2O <=> 2-Chloromaleylacetate (R05511, EC 3.1.1.45). Catalysed by carboxymethylenebutenolidase: BZ20_1875.
trans-4-Carboxymethylenebut-2-en-4-olide => 2-Maleylacetate. trans-4-Carboxymethylenebut-2-en-4-olide + H2O <=> 2-Maleylacetate (R06838, EC 3.1.1.45). Catalysed by carboxymethylenebutenolidase: BZ20_1875.
cis-4-Carboxymethylenebut-2-en-4-olide => 2-Maleylacetate. cis-4-Carboxymethylenebut-2-en-4-olide + H2O <=> 2-Maleylacetate (R03893, EC 3.1.1.45). Catalysed by carboxymethylenebutenolidase: BZ20_1875.
Protoanemonin => cis-Acetylacrylate. Protoanemonin + H2O <=> cis-Acetylacrylate (R05510, EC 3.1.1.45). Catalysed by carboxymethylenebutenolidase: BZ20_1875.
2,3,5-Trichlorodienelactone => 2,3,5-Trichloromaleylacetate. 2,3,5-Trichlorodienelactone + H2O <=> 2,3,5-Trichloromaleylacetate (R09136, EC 3.1.1.45). Catalysed by carboxymethylenebutenolidase: BZ20_1875.
